eco_can_v3 (matthewmoore1/Limonene-Project): Histidine metabolism
Organism: Escherichia coli str. K-12 substr. MG1655
10 reactions and 9 genes.
The model file names no subsystems; reactions are grouped by the subsystem or pathway that their identifiers have in BiGG, VMH, KEGG or MetaCyc, so a group may be only a fragment of its pathway.

1. phosphoribosylpyrophosphate synthetase (PRPPS), EC 2.7.6.1
   ATP + alpha-D-Ribose 5-phosphate <=> AMP + H+ + 5-Phospho-alpha-D-ribose 1-diphosphate  (cytoplasm)
   Genes: prs

2. ATP phosphoribosyltransferase (ATPPRT), EC 2.4.2.17
   ATP + 5-Phospho-alpha-D-ribose 1-diphosphate => Diphosphate + 1-(5-Phosphoribosyl)-ATP  (cytoplasm)
   Genes: hisG

3. phosphoribosyl-ATP pyrophosphatase (PRATPP), EC 3.6.1.31
   H2O + 1-(5-Phosphoribosyl)-ATP => H+ + Diphosphate + 1-(5-Phosphoribosyl)-AMP  (cytoplasm)
   Genes: hisI

4. phosphoribosyl-AMP cyclohydrolase (PRAMPC), EC 3.5.4.19
   H2O + 1-(5-Phosphoribosyl)-AMP => 1-(5-Phosphoribosyl)-5-[(5-phosphoribosylamino)methylideneamino]imidazole-4-carboxamide  (cytoplasm)
   Genes: hisI

5. 1-(5-phosphoribosyl)-5-[(5-phosphoribosylamino)methylideneamino)imidazole-4-carboxamide isomerase (PRMICI), EC 5.3.1.16
   1-(5-Phosphoribosyl)-5-[(5-phosphoribosylamino)methylideneamino]imidazole-4-carboxamide <=> 5-[(5-phospho-1-deoxyribulos-1-ylamino)methylideneamino]-1-(5-phosphoribosyl)imidazole-4-carboxamide  (cytoplasm)
   Genes: hisA

6. Imidazole-glycerol-3-phosphate synthase (IG3PS), EC 2.4.2.-, 4.1.3.-, 4.3.2.
   L-Glutamine + 5-[(5-phospho-1-deoxyribulos-1-ylamino)methylideneamino]-1-(5-phosphoribosyl)imidazole-4-carboxamide => 5-Amino-1-(5-Phospho-D-ribosyl)imidazole-4-carboxamide + D-erythro-1-(Imidazol-4-yl)glycerol 3-phosphate + L-Glutamate + H+  (cytoplasm)
   Genes: hisH and hisF

7. imidazoleglycerol-phosphate dehydratase (IGPDH), EC 4.2.1.19
   D-erythro-1-(Imidazol-4-yl)glycerol 3-phosphate => H2O + 3-(Imidazol-4-yl)-2-oxopropyl phosphate  (cytoplasm)
   Genes: hisB

8. histidinol-phosphate transaminase (HSTPT), EC 2.6.1.9
   L-Glutamate + 3-(Imidazol-4-yl)-2-oxopropyl phosphate => 2-Oxoglutarate + L-Histidinol phosphate  (cytoplasm)
   Genes: hisC

9. histidinol-phosphatase (HISTP), EC 3.1.3.15
   H2O + L-Histidinol phosphate => L-Histidinol + Phosphate  (cytoplasm)
   Genes: hisB

10. histidinol dehydrogenase (HISTD), EC 1.1.1.23
   H2O + L-Histidinol + 2 NAD+ => 3 H+ + L-Histidine + 2 NADH  (cytoplasm)
   Genes: hisD

Genes: hisG, hisD, hisB, hisC, hisH, hisF, hisI, hisA, prs